Pathway: O-Antigen repeat unit biosynthesis - Escherichia coli W
KEGG pathway ell00542
Organism: Escherichia coli W (Prokaryotes > Bacteria > Enterobacteria > Escherichia)
Derived from the reference map by orthology, which does not show that the pathway is active here.
Class: Metabolism > Glycan biosynthesis and metabolism

Genes
- rfe (WFL_19930): undecaprenyl-phosphate alpha-N-acetylglucosaminyl 1-phosphate transferase [K02851; EC 2.7.8.33, 2.7.8.35]
